A KEGG organism pathway
Organism: Enterococcus rotai (Prokaryotes > Bacteria > Bacilli > Enterococcus)
Projected from a reference pathway through KEGG orthologs, so not all of it need apply to this organism.
Only part of this genome's gene assignments is listed here.

## Reactions
D-Glyceraldehyde 3-phosphate <=> Glycerone phosphate (R01015, EC 5.3.1.1). Catalysed by triosephosphate isomerase (TIM): tpiA (ATZ35_10020).
D-Glyceraldehyde 3-phosphate + Glycerone phosphate <=> D-Fructose 1,6-bisphosphate. D-Fructose 1,6-bisphosphate <=> Glycerone phosphate + D-Glyceraldehyde 3-phosphate (R01068, EC 4.1.2.13). Catalysed by fructose-bisphosphate aldolase, class II: ATZ35_11665.
D-Erythrose 4-phosphate + Glycerone phosphate => Sedoheptulose 1,7-bisphosphate. Sedoheptulose 1,7-bisphosphate <=> Glycerone phosphate + D-Erythrose 4-phosphate (R01829, EC 4.1.2.13). Catalysed by fructose-bisphosphate aldolase, class II: ATZ35_11665.
alpha-D-Glucose 6-phosphate <=> D-Fructose 6-phosphate (R13199, EC 5.3.1.9). Catalysed by glucose-6-phosphate isomerase: pgi (ATZ35_13760).
3-Phospho-D-glycerate <=> 2-Phospho-D-glycerate. 2-Phospho-D-glycerate <=> 3-Phospho-D-glycerate (R01518, EC 5.4.2.11). Catalysed by 2,3-bisphosphoglycerate-dependent phosphoglycerate mutase: gpmA (ATZ35_03330).
2-Phospho-D-glycerate <=> Phosphoenolpyruvate. 2-Phospho-D-glycerate <=> Phosphoenolpyruvate + H2O (R00658, EC 4.2.1.11). Catalysed by enolase 1/2/3: eno (ATZ35_10025).
Glycine => L-Serine. 5,10-Methylenetetrahydrofolate + Glycine + H2O <=> Tetrahydrofolate + L-Serine (R00945, EC 2.1.2.1). Catalysed by glycine hydroxymethyltransferase: glyA (ATZ35_15360).
Acetyl phosphate <=> Acetyl-CoA. Acetyl-CoA + Orthophosphate <=> CoA + Acetyl phosphate (R00230, EC 2.3.1.8). Catalysed by phosphate acetyltransferase: eutD (ATZ35_08725); putative phosphotransacetylase: ATZ35_14925.
Formate + Tetrahydrofolate => 10-Formyltetrahydrofolate. Tetrahydrofolate + Formate + ATP <=> ADP + Orthophosphate + 10-Formyltetrahydrofolate (R00943, EC 6.3.4.3). Catalysed by formate--tetrahydrofolate ligase: ATZ35_08660.
O-Acetyl-L-serine + Hydrogen sulfide => L-Cysteine. O-Acetyl-L-serine + Hydrogen sulfide <=> L-Cysteine + Acetate (R00897, EC 2.5.1.47). Catalysed by cysteine synthase: ATZ35_13110.
alpha-D-Glucose 6-phosphate <=> beta-D-Fructose 6-phosphate (R02740, EC 5.3.1.9). Catalysed by glucose-6-phosphate isomerase: pgi.
L-Serine => Ammonia + Pyruvate. L-Serine <=> Pyruvate + Ammonia (R00220, EC 4.3.1.17). Catalysed by L-serine dehydratase: ATZ35_00675.

The pathway described above: Carbon metabolism - Enterococcus rotai
KEGG pathway erx01200
Class: Pathway map

Carbon metabolism is the most basic aspect of life. This map presents an overall view of central carbon metabolism, where the number of carbons is shown for each compound denoted by a circle, excluding a cofactor (CoA, CoM, THF, or THMPT) that is replaced by an asterisk. The map contains carbon utilization pathways of glycolysis (map00010), pentose phosphate pathway (map00030), and citrate cycle (map00020), and six known carbon fixation pathways (map00710 and map00720) as well as some pathways of methane metabolism (map00680). The six carbon fixation pathways are: (1) reductive pentose phosphate cycle (Calvin cycle) in plants and cyanobacteria that perform oxygenic photosynthesis, (2) reductive citrate cycle in photosynthetic green sulfur bacteria and some chemolithoautotrophs, (3) 3-hydroxypropionate bi-cycle in photosynthetic green nonsulfur bacteria, two variants of 4-hydroxybutyrate pathways in Crenarchaeota called (4) hydroxypropionate-hydroxybutyrate cycle and (5) dicarboxylate-hydroxybutyrate cycle, and (6) reductive acetyl-CoA pathway in methanogenic bacteria.

## Modules complete in this genome
Cysteine biosynthesis, serine => cysteine (M00021)
Glycolysis, core module involving three-carbon compounds (M00002)
Glycolysis (Embden-Meyerhof pathway), glucose => pyruvate (M00001)
Phosphate acetyltransferase-acetate kinase pathway, acetyl-CoA => acetate (M00579)
